Adenosylcobalamin biosynthesis in Ralstonia pseudosolanacearum GMI1000
Subsystem of Ralstonia solanacearum GMI1000 iRP1476 (SysBioInra/RBApy), a genome-scale metabolic model of Ralstonia pseudosolanacearum GMI1000. It holds 27 reactions and 21 genes.

- sirohydrochlorin + Cobalt Co2 => cobalt precorrin 2 + 2 proton H in the cytoplasm. sirohydrochlorin_cobaltochelatase (EC 4.99.1.3), encoded by (RSp0623) or (RSc2418).
- FMN + Nicotinamide adenine dinucleotide reduced + Dioxygen + proton H => 5 6 Dimethylbenzimidazole + Nicotinamide adenine dinucleotide + D Erythrose 4 phosphate + H2O in the cytoplasm. Blub falvin cannibalizing enzyme, encoded by RSp0614.
- 5 6 Dimethylbenzimidazole + Nicotinate D ribonucleotide => proton H + Nicotinate + N1 5 Phospho alpha D ribosyl 5 6 dimethylbenzimidazole in the cytoplasm. Nicotinate nucleotide dimethylbenzimidazole phosphoribosyltransferase (EC 2.4.2.21), encoded by RSc2397.
- N1 5 Phospho alpha D ribosyl 5 6 dimethylbenzimidazole + H2O => N1 alpha D ribosyl 5 6 dimethylbenzimidazole + Phosphate in the cytoplasm. alpha ribazole 5 phosphate phosphatase (EC 3.1.3.73), encoded by NoAssignment.
- N1 alpha D ribosyl 5 6 dimethylbenzimidazole + Adenosine GDP cobinamide => GMP + proton H + Adenosylcobalamin in the cytoplasm. Adenosylcobalamin 5 phosphate synthase (EC 2.7.8.26), encoded by RSc2396.
- Cob I alamin + ATP + proton H <=> Adenosylcobalamin + Inorganic_triphosphate in the cytoplasm. cob I alamin adenosyltransferase (EC 2.5.1.17), encoded by (RSc2663) or (RSp0616).
- Cobinamide + proton H + ATP <=> Inorganic_triphosphate + Adenosyl_cobinamide in the cytoplasm. Cobinamide_adenyltransferase (EC 2.5.1.17), encoded by (RSc2663) or (RSp0616).
- ATP + Adenosyl_cobinamide => proton H + ADP + Adenosyl cobinamide phosphate in the cytoplasm. Adenosyl cobinamide kinase (EC 2.7.1.156), encoded by RSc2391.
- GTP + proton H + Adenosyl cobinamide phosphate => Adenosine GDP cobinamide + Diphosphate in the cytoplasm. Adenosyl cobinamide phosphate guanyltransferase (EC 2.7.7.62), encoded by RSc2391.
- Nicotinamide adenine dinucleotide phosphate reduced + proton H + Precorrin_6A => Precorrin_6B + Nicotinamide adenine dinucleotide phosphate in the cytoplasm. precorrin 6A reductase (EC 1.3.1.54), encoded by RSp0618.
- Precorrin_6B + 2 S Adenosyl L methionine => 2 S Adenosyl L homocysteine + 2 proton H + Carbon dioxide + Precorrin_8 in the cytoplasm. precorrin 6Y C5 15 methyltransferase decarboxylating (EC 2.1.1.132), encoded by RSp0624.
- proton H + Precorrin_8 <=> Hydrogenobyrinate in the cytoplasm. precorrin 8X methylmutase (EC 5.4.1.2), encoded by RSp0623.
- 2 L_Glutamine + 2 H2O + 2 ATP + Hydrogenobyrinate => 2 L_Glutamate + 2 Phosphate + 2 proton H + 2 ADP + Hydrogenobyrinate a c diamide in the cytoplasm. Cobyrinic acid A C diamide synthase (EC 6.3.5.9), encoded by RSp0615.
- Dioxygen + Nicotinamide adenine dinucleotide reduced + proton H + Precorrin 3 A => Nicotinamide adenine dinucleotide + H2O + Precorrin_3B in the cytoplasm. precorrin 3B synthase (EC 1.14.13.83), encoded by NoAssignment.
- S Adenosyl L methionine + Precorrin_3B => 2 proton H + S Adenosyl L homocysteine + Precorrin_4 in the cytoplasm. precorrin 3B C17 methyltransferase (EC 2.1.1.131), encoded by RSp0618.
- proton H + L Threonine O 3 phosphate => D 1 Aminopropan 2 ol O phosphate + Carbon dioxide in the cytoplasm. threonine phosphate decarboxylase (EC 4.1.1.81), encoded by RSc2393.
- D 1 Aminopropan 2 ol O phosphate + Adenosyl cobyric acid + ATP => proton H + ADP + Phosphate + Adenosyl cobinamide phosphate in the cytoplasm. adenosylcobinamide phosphate synthase (EC 6.3.1.10), encoded by (RSc0938) or (RSc2392).
- Cob I yrinate a c diamide + proton H + ATP <=> Inorganic_triphosphate + Adenosyl cobyrinate diamide in the cytoplasm. cob I yrinic acid a c diamide adenosyltransferase (EC 2.5.1.17), encoded by (RSc2663) or (RSp0616).
- Adenosyl cobyrinate diamide + 4 L_Glutamine + 4 ATP + 4 H2O => 4 Phosphate + 4 proton H + Adenosyl cobyric acid + 4 L_Glutamate + 4 ADP in the cytoplasm. adenosylcobyric acid synthase glutamine hydrolysing (EC 6.3.5.10), encoded by RSc2390.
- Precorrin_4 + S Adenosyl L methionine => Precorrin_5 + proton H + S Adenosyl L homocysteine in the cytoplasm. precorrin 4 C11 methyltransferase (EC 2.1.1.133), encoded by RSp0620.
- H2O + Precorrin_5 + S Adenosyl L methionine => S Adenosyl L homocysteine + Precorrin_6A + proton H + Acetate in the cytoplasm. Precorrin 5 Precorrin 6X (EC 2.1.1.152), encoded by NoAssignment.
- Cobalt Co2 + ATP + H2O + Hydrogenobyrinate a c diamide => 3 proton H + Phosphate + ADP + Cob II yrinate a c diamide in the cytoplasm. cobaltochelatase (EC 6.6.1.2), encoded by RSp0626.
- 2 Cob II yrinate a c diamide + Nicotinamide adenine dinucleotide reduced => proton H + 2 Cob I yrinate a c diamide + Nicotinamide adenine dinucleotide in the cytoplasm. cob II yrinic acid a c diamide reductase, encoded by NoAssignment.
- 2 S Adenosyl L methionine + Uroporphyrinogen_III => dihydrosirohydrochlorin + 2 S Adenosyl L homocysteine + proton H in the cytoplasm. uroporphyrinogen_methyltransferase (EC 2.1.1.107), encoded by (RSc2356) or (RSc2420).
- S Adenosyl L methionine + dihydrosirohydrochlorin => proton H + Precorrin 3 A + S Adenosyl L homocysteine in the cytoplasm. precorrin 2 C20 methyltransferase (EC 2.1.1.130), encoded by RSp0621.
- S Adenosyl L methionine + cobalt precorrin 4 => cobalt precorrin 5 + proton H + S Adenosyl L homocysteine in the cytoplasm. precorrin 4 C11 methyltransferase (EC 2.1.1.133), encoded by RSp0620.
- ATP + L_Threonine => L Threonine O 3 phosphate + proton H + ADP in the cytoplasm. threonine phosphate synthase, encoded by NoAssignment.

Genes: RSp0620, RSp0614, RSp0624, RSp0618, RSc0938, RSc2392, RSp0623, RSc2418, RSp0626, RSc2397, RSc2356, RSc2420, NoAssignment, RSc2663, RSp0616, RSp0621, RSc2396, RSc2391, RSc2393, RSc2390, RSp0615